One subsystem of Male whole body metabolic reconstruction, Harvey. (Digital-Metabolic-Twin-Centre/gpuGEM), a genome-scale metabolic model of Homo sapiens: 47122 reactions and 439 genes (part 124 of 230).
The model file names no subsystems; reactions are grouped by the subsystem or pathway that their identifiers have in BiGG, VMH, KEGG or MetaCyc, so a group may be only a fragment of its pathway.

reaction | equation | compartment | EC | gene rule | PMID
Pthyroidgland_AKGt4_3 | 3 Pthyroidgland_na1 [extracellular space] + Pthyroidgland_akg [extracellular space] ⇌ Pthyroidgland_akg [cytosol] + 3 Pthyroidgland_na1 [cytosol] | several | - | SLC13A3 or SLC13A3 | -
Pthyroidgland_r2373 | Pthyroidgland_akg [cytosol] + Pthyroidgland_cit [mitochondrion] ⇌ Pthyroidgland_akg [mitochondrion] + Pthyroidgland_cit [cytosol] | several | - | SLC25A1 | -
Pthyroidgland_r0917 | Pthyroidgland_cit [cytosol] + Pthyroidgland_icit [mitochondrion] ⇌ Pthyroidgland_cit [mitochondrion] + Pthyroidgland_icit [cytosol] | several | - | SLC25A1 | -
Pthyroidgland_r2374 | Pthyroidgland_cit [mitochondrion] + Pthyroidgland_oxa [cytosol] ⇌ Pthyroidgland_cit [cytosol] + Pthyroidgland_oxa [mitochondrion] | several | - | SLC25A1 | -
Pthyroidgland_r2388 | Pthyroidgland_h [cytosol] + Pthyroidgland_icit [cytosol] + Pthyroidgland_oxa [mitochondrion] → Pthyroidgland_h [mitochondrion] + Pthyroidgland_icit [mitochondrion] + Pthyroidgland_oxa [cytosol] | several | - | SLC25A1 | -
Pthyroidgland_HMR_7757 | Pthyroidgland_h [cytosol] + Pthyroidgland_succoa [cytosol] ⇌ Pthyroidgland_h [mitochondrion] + Pthyroidgland_succoa [mitochondrion] | several | - | DBI | -
Pthyroidgland_HMR_7758 | Pthyroidgland_h [cytosol] + Pthyroidgland_cholcoa [cytosol] ⇌ Pthyroidgland_h [mitochondrion] + Pthyroidgland_cholcoa [mitochondrion] | several | - | DBI | -
Pthyroidgland_CYOR_u10m | 2 Pthyroidgland_h [mitochondrion] + 2 Pthyroidgland_ficytC [mitochondrion] + Pthyroidgland_q10h2 [mitochondrion] → Pthyroidgland_q10 [mitochondrion] + 2 Pthyroidgland_focytC [mitochondrion] + 4 Pthyroidgland_h [compartment i] | several | - | (UQCRC1 and UQCRH and MT-CYB and UQCR10 and UQCR11 and UQCRC2 and UQCRFS1 and CYC1 and UQCRQ and UQCRB) or (UQCRC1 and UQCRH and MT-CYB and UQCR10 and UQCR11 and UQCRC2 and CYC1 and UQCRFS1 and UQCRQ and UQCRB) | -
Pthyroidgland_ATPS4m | Pthyroidgland_adp [mitochondrion] + Pthyroidgland_pi [mitochondrion] + 4 Pthyroidgland_h [compartment i] → Pthyroidgland_h2o [mitochondrion] + 3 Pthyroidgland_h [mitochondrion] + Pthyroidgland_atp [mitochondrion] | several | - | ((ATP5F1D and ATP5F1A and ATP5F1B and ATP5F1C and ATP5F1E) or (ATP5F1A and ATP5F1D and ATP5F1E and ATP5F1B and ATP5F1C) or (ATP5F1D and ATP5F1C and ATP5F1A and ATP5F1E and ATP5F1B) or (ATP5F1A and ATP5F1D and ATP5F1B and ATP5F1C and ATP5F1E) or (ATP5F1D and ATP5F1A and ATP5F1E and ATP5F1B and ATP5F1C) or (ATP5F1D and ATP5F1A and ATP5F1B and ATP5F1C and ATP5F1E) or (ATP5F1D and ATP5F1A and ATP5F1E and ATP5F1B and ATP5F1C) or (ATP5F1D and ATP5F1A and ATP5F1C and ATP5F1B and ATP5F1E) or (ATP5F1A and ATP5F1C and ATP5F1D and ATP5F1B and ATP5F1E) or (ATP5F1D and ATP5F1A and ATP5F1B and ATP5F1C and ATP5F1E) or (ATP5F1D and ATP5F1E and ATP5F1B and ATP5F1C and ATP5F1A) or (ATP5F1D and ATP5F1B and ATP5F1C and ATP5F1A and ATP5F1E) or (ATP5F1D and ATP5F1C and ATP5F1B and ATP5F1A and ATP5F1E) or (ATP5F1C and ATP5F1D and ATP5F1E and ATP5F1B and ATP5F1A) or (ATP5F1D and ATP5F1A and ATP5F1C and ATP5F1E and ATP5F1B) or (ATP5F1D and ATP5F1A and ATP5F1E and ATP5F1B and ATP5F1C) or (ATP5F1D and ATP5F1C and ATP5F1A and ATP5F1B and ATP5F1E) or (ATP5F1D and ATP5F1B and ATP5F1C and ATP5F1A and ATP5F1E) or (ATP5F1C and ATP5F1D and ATP5F1B and ATP5F1A and ATP5F1E) or (ATP5F1D and ATP5F1E and ATP5F1B and ATP5F1C and ATP5F1A) or (ATP5F1C and ATP5F1D and ATP5F1A and ATP5F1B and ATP5F1E) or (ATP5F1D and ATP5F1C and ATP5F1E and ATP5F1B and ATP5F1A) or (ATP5F1A and ATP5F1C and ATP5F1D and ATP5F1E and ATP5F1B) or (ATP5F1C and ATP5F1D and ATP5F1A and ATP5F1E and ATP5F1B)) and ((ATP5MG and NSF and ATP5PD and ATP5MF and ATP5PF and ATP5MC1 and ATP5ME and ATP5PB) or (ATP5MC3 and NSF and ATP5PB and ATP5PD and ATP5ME and ATP5MG and ATP5MF and ATP5PF) or (NSF and ATP5PB and ATP5PD and ATP5ME and ATP5MG and ATP5MC2 and ATP5MF and ATP5PF) or (ATP5MG and NSF and ATP5PD and ATP5PF and ATP5MF and ATP5MC3 and ATP5ME and ATP5PB) or (NSF and ATP5PB and ATP5PD and ATP5MC1 and ATP5ME and ATP5MG and ATP5MF and ATP5PF) or (ATP5MC3 and NSF and ATP5MF and ATP5PB and ATP5PD and ATP5ME and ATP5MG and ATP5PF) or (ATP5MG and NSF and ATP5PD and ATP5MF and ATP5PF and ATP5PB and ATP5MC3 and ATP5ME) or (ATP5MC3 and ATP5MG and NSF and ATP5PD and ATP5PB and ATP5MF and ATP5PF and ATP5ME) or (ATP5MG and NSF and ATP5PD and ATP5PB and ATP5PF and ATP5MF and ATP5MC3 and ATP5ME) or (NSF and ATP5MF and ATP5PD and ATP5PF and ATP5MC1 and ATP5ME and ATP5PB and ATP5MG) or (ATP5MG and ATP5MC2 and NSF and ATP5PD and ATP5PF and ATP5MF and ATP5ME and ATP5PB) or (ATP5MG and NSF and ATP5PD and ATP5MF and ATP5PB and ATP5PF and ATP5MC3 and ATP5ME) or (ATP5MG and NSF and ATP5MC1 and ATP5MF and ATP5PB and ATP5PD and ATP5PF and ATP5ME) or (ATP5MG and NSF and ATP5PD and ATP5MF and ATP5MC3 and ATP5PF and ATP5ME and ATP5PB) or (NSF and ATP5PD and ATP5ME and ATP5PB and ATP5MG and ATP5MF and ATP5PF and ATP5MC3) or (NSF and ATP5MF and ATP5PB and ATP5PD and ATP5MC1 and ATP5ME and ATP5MG and ATP5PF) or (ATP5MG and NSF and ATP5MC1 and ATP5PD and ATP5MF and ATP5PF and ATP5ME and ATP5PB) or (NSF and ATP5PD and ATP5ME and ATP5PB and ATP5MG and ATP5PF and ATP5MC3 and ATP5MF) or (NSF and ATP5MF and ATP5PD and ATP5ME and ATP5PB and ATP5MG and ATP5MC3 and ATP5PF) or (ATP5MG and ATP5MC2 and NSF and ATP5PD and ATP5MF and ATP5PB and ATP5PF and ATP5ME) or (NSF and ATP5PD and ATP5PF and ATP5ME and ATP5PB and ATP5MG and ATP5MC3 and ATP5MF) or (NSF and ATP5PF and ATP5PB and ATP5PD and ATP5ME and ATP5MG and ATP5MC2 and ATP5MF) or (ATP5MG and ATP5MC2 and NSF and ATP5PD and ATP5MF and ATP5PF and ATP5ME and ATP5PB) or (ATP5MC3 and NSF and ATP5PB and ATP5PD and ATP5ME and ATP5MG and ATP5MF and ATP5PF) or (ATP5MG and NSF and ATP5PD and ATP5PB and ATP5PF and ATP5MF and ATP5MC3 and ATP5ME) or (NSF and ATP5MF and ATP5PB and ATP5PD and ATP5ME and ATP5MG and ATP5MC2 and ATP5PF) or (NSF and ATP5PD and ATP5MC1 and ATP5ME and ATP5PB and ATP5MG and ATP5MF and ATP5PF) or (ATP5MC3 and ATP5MG and NSF and ATP5PD and ATP5MF and ATP5PB and ATP5PF and ATP5ME) or (ATP5MG and NSF and ATP5MC1 and ATP5MF and ATP5PD and ATP5PF and ATP5ME and ATP5PB) or (NSF and ATP5PB and ATP5PF and ATP5PD and ATP5MC1 and ATP5ME and ATP5MG and ATP5MF) or (NSF and ATP5MF and ATP5PB and ATP5PD and ATP5ME and ATP5MC3 and ATP5MG and ATP5PF) or (ATP5MG and ATP5MC2 and NSF and ATP5PD and ATP5MF and ATP5PB and ATP5PF and ATP5ME) or (ATP5MG and NSF and ATP5MC1 and ATP5PB and ATP5PD and ATP5MF and ATP5PF and ATP5ME) or (ATP5MG and NSF and ATP5PD and ATP5MC2 and ATP5PB and ATP5PF and ATP5MF and ATP5ME) or (ATP5MG and NSF and ATP5MC1 and ATP5PD and ATP5MF and ATP5PF and ATP5ME and ATP5PB) or (NSF and ATP5PD and ATP5ME and ATP5MC3 and ATP5PB and ATP5MG and ATP5MF and ATP5PF) or (ATP5MC2 and NSF and ATP5MF and ATP5PB and ATP5PD and ATP5ME and ATP5MG and ATP5PF) or (NSF and ATP5MF and ATP5PB and ATP5PD and ATP5ME and ATP5MG and ATP5MC3 and ATP5PF) or (ATP5MC3 and ATP5MG and NSF and ATP5PD and ATP5MF and ATP5PF and ATP5PB and ATP5ME) or (NSF and ATP5PB and ATP5PD and ATP5PF and ATP5ME and ATP5MG and ATP5MC3 and ATP5MF) or (ATP5MG and NSF and ATP5PD and ATP5PF and ATP5PB and ATP5MF and ATP5MC3 and ATP5ME) or (NSF and ATP5PB and ATP5PF and ATP5PD and ATP5ME and ATP5MC3 and ATP5MG and ATP5MF) or (NSF and ATP5PB and ATP5PD and ATP5ME and ATP5MC3 and ATP5MG and ATP5MF and ATP5PF) or (NSF and ATP5PF and ATP5PD and ATP5MC1 and ATP5ME and ATP5PB and ATP5MG and ATP5MF) or (ATP5MG and NSF and ATP5MC1 and ATP5PD and ATP5PB and ATP5PF and ATP5MF and ATP5ME) or (ATP5MG and NSF and ATP5PD and ATP5PB and ATP5PF and ATP5MF and ATP5MC1 and ATP5ME) or (ATP5MC3 and NSF and ATP5PB and ATP5PD and ATP5ME and ATP5MG and ATP5MF and ATP5PF) or (ATP5MG and NSF and ATP5PD and ATP5MF and ATP5PF and ATP5MC1 and ATP5ME and ATP5PB) or (ATP5MG and NSF and ATP5MC1 and ATP5PD and ATP5MF and ATP5PF and ATP5PB and ATP5ME) or (ATP5MG and NSF and ATP5PD and ATP5MF and ATP5PF and ATP5ME and ATP5MC3 and ATP5PB) or (ATP5MG and ATP5MC2 and NSF and ATP5PD and ATP5PB and ATP5PF and ATP5MF and ATP5ME) or (ATP5MG and ATP5MC2 and NSF and ATP5PD and ATP5PF and ATP5MF and ATP5PB and ATP5ME) or (ATP5MG and NSF and ATP5MC1 and ATP5PF and ATP5PB and ATP5PD and ATP5MF and ATP5ME) or (ATP5MG and NSF and ATP5MC1 and ATP5PD and ATP5PB and ATP5PF and ATP5MF and ATP5ME) or (ATP5MG and NSF and ATP5PD and ATP5MF and ATP5MC2 and ATP5PB and ATP5PF and ATP5ME) or (NSF and ATP5PB and ATP5PD and ATP5ME and ATP5MG and ATP5MF and ATP5PF and ATP5MC3) or (ATP5MG and NSF and ATP5MC1 and ATP5MF and ATP5PB and ATP5PD and ATP5PF and ATP5ME) or (ATP5MG and NSF and ATP5PD and ATP5PB and ATP5PF and ATP5MF and ATP5ME and ATP5MC3) or (ATP5MG and NSF and ATP5PD and ATP5MF and ATP5PF and ATP5PB and ATP5MC1 and ATP5ME) or (NSF and ATP5PB and ATP5PD and ATP5PF and ATP5ME and ATP5MG and ATP5MC2 and ATP5MF) or (ATP5MC3 and NSF and ATP5PB and ATP5PD and ATP5ME and ATP5MG and ATP5PF and ATP5MF) or (NSF and ATP5PD and ATP5ME and ATP5PB and ATP5MG and ATP5MC2 and ATP5MF and ATP5PF) or (ATP5MG and ATP5MC2 and NSF and ATP5PD and ATP5MF and ATP5PB and ATP5PF and ATP5ME) or (ATP5MC2 and NSF and ATP5MF and ATP5PD and ATP5ME and ATP5PB and ATP5MG and ATP5PF) or (ATP5MG and NSF and ATP5PD and ATP5MF and ATP5MC2 and ATP5PB and ATP5PF and ATP5ME) or (ATP5MG and NSF and ATP5PD and ATP5PB and ATP5MF and ATP5PF and ATP5MC1 and ATP5ME) or (ATP5MC3 and ATP5MG and NSF and ATP5PD and ATP5PB and ATP5MF and ATP5PF and ATP5ME) or (NSF and ATP5PF and ATP5PB and ATP5PD and ATP5ME and ATP5MG and ATP5MF and ATP5MC3) or (ATP5MC3 and NSF and ATP5PD and ATP5ME and ATP5PB and ATP5MG and ATP5MF and ATP5PF) or (ATP5MC2 and NSF and ATP5PB and ATP5PD and ATP5ME and ATP5MG and ATP5PF and ATP5MF) or (ATP5MG and NSF and ATP5PD and ATP5MF and ATP5PB and ATP5PF and ATP5MC1 and ATP5ME) or (NSF and ATP5PD and ATP5MC1 and ATP5ME and ATP5PB and ATP5MG and ATP5PF and ATP5MF) or (ATP5MC3 and NSF and ATP5MF and ATP5PB and ATP5PD and ATP5ME and ATP5MG and ATP5PF) or (ATP5MC2 and NSF and ATP5PB and ATP5PD and ATP5ME and ATP5MG and ATP5MF and ATP5PF) or (NSF and ATP5PB and ATP5PD and ATP5ME and ATP5MG and ATP5MF and ATP5PF and ATP5MC3) or (ATP5MG and NSF and ATP5PD and ATP5MF and ATP5PB and ATP5PF and ATP5ME and ATP5MC3) or (ATP5MC3 and NSF and ATP5PF and ATP5PD and ATP5ME and ATP5PB and ATP5MG and ATP5MF) or (ATP5MG and NSF and ATP5PD and ATP5PB and ATP5MF and ATP5PF and ATP5MC1 and ATP5ME) or (ATP5MG and NSF and ATP5PD and ATP5PF and ATP5MF and ATP5MC2 and ATP5PB and ATP5ME) or (ATP5MG and NSF and ATP5MC1 and ATP5PD and ATP5MF and ATP5PF and ATP5ME and ATP5PB) or (NSF and ATP5PB and ATP5PD and ATP5ME and ATP5MG and ATP5MC2 and ATP5MF and ATP5PF) or (NSF and ATP5MF and ATP5PF and ATP5PB and ATP5PD and ATP5MC1 and ATP5ME and ATP5MG) or (NSF and ATP5PF and ATP5PD and ATP5ME and ATP5PB and ATP5MG and ATP5MF and ATP5MC3) or (ATP5MC3 and NSF and ATP5MF and ATP5PB and ATP5PD and ATP5ME and ATP5MG and ATP5PF) or (ATP5MG and ATP5MC2 and NSF and ATP5PD and ATP5PF and ATP5MF and ATP5ME and ATP5PB) or (NSF and ATP5MF and ATP5PD and ATP5ME and ATP5PB and ATP5MG and ATP5PF and ATP5MC3) or (ATP5MG and NSF and ATP5PD and ATP5MF and ATP5PB and ATP5PF and ATP5MC3 and ATP5ME) or (ATP5MG and NSF and ATP5PD and ATP5MF and ATP5PB and ATP5PF and ATP5MC1 and ATP5ME) or (ATP5MG and ATP5MC2 and NSF and ATP5PD and ATP5PB and ATP5MF and ATP5PF and ATP5ME) or (ATP5MC3 and ATP5MG and NSF and ATP5PD and ATP5MF and ATP5PB and ATP5PF and ATP5ME) or (ATP5MG and NSF and ATP5PD and ATP5PF and ATP5MF and ATP5ME and ATP5MC3 and ATP5PB) or (ATP5MC2 and NSF and ATP5PD and ATP5PF and ATP5ME and ATP5PB and ATP5MG and ATP5MF) or (ATP5MC2 and NSF and ATP5MF and ATP5PB and ATP5PF and ATP5PD and ATP5ME and ATP5MG) or (ATP5MC3 and NSF and ATP5PD and ATP5ME and ATP5PB and ATP5MG and ATP5PF and ATP5MF) or (NSF and ATP5PF and ATP5PB and ATP5PD and ATP5ME and ATP5MC3 and ATP5MG and ATP5MF) or (NSF and ATP5PF and ATP5PD and ATP5ME and ATP5MC3 and ATP5PB and ATP5MG and ATP5MF) or (ATP5MG and NSF and ATP5PD and ATP5MF and ATP5MC3 and ATP5PF and ATP5ME and ATP5PB) or (ATP5MG and NSF and ATP5MC1 and ATP5PF and ATP5PD and ATP5MF and ATP5ME and ATP5PB) or (ATP5MG and NSF and ATP5PD and ATP5PB and ATP5MF and ATP5MC1 and ATP5PF and ATP5ME) or (ATP5MG and NSF and ATP5PD and ATP5PF and ATP5MF and ATP5ME and ATP5MC3 and ATP5PB) or (ATP5MC3 and ATP5MG and NSF and ATP5PD and ATP5MF and ATP5PB and ATP5PF and ATP5ME) or (ATP5MG and NSF and ATP5MC1 and ATP5PB and ATP5PD and ATP5MF and ATP5PF and ATP5ME) or (ATP5MG and NSF and ATP5PD and ATP5MF and ATP5PB and ATP5MC1 and ATP5PF and ATP5ME) or (NSF and ATP5MF and ATP5PD and ATP5ME and ATP5PB and ATP5MG and ATP5PF and ATP5MC3) or (NSF and ATP5PB and ATP5PD and ATP5ME and ATP5MG and ATP5MC3 and ATP5MF and ATP5PF) or (ATP5MG and ATP5MC2 and NSF and ATP5PD and ATP5MF and ATP5PF and ATP5ME and ATP5PB) or (ATP5MG and NSF and ATP5PD and ATP5PB and ATP5PF and ATP5MF and ATP5ME and ATP5MC3) or (ATP5MC3 and NSF and ATP5MF and ATP5PF and ATP5PD and ATP5ME and ATP5PB and ATP5MG) or (NSF and ATP5PB and ATP5PF and ATP5PD and ATP5ME and ATP5MG and ATP5MC3 and ATP5MF) or (ATP5MG and NSF and ATP5PD and ATP5MF and ATP5PF and ATP5MC3 and ATP5ME and ATP5PB) or (ATP5MC3 and ATP5MG and NSF and ATP5PD and ATP5PB and ATP5MF and ATP5PF and ATP5ME) or (ATP5MG and NSF and ATP5MC1 and ATP5PD and ATP5PF and ATP5MF and ATP5ME and ATP5PB) or (NSF and ATP5MF and ATP5PB and ATP5PD and ATP5ME and ATP5MG and ATP5MC3 and ATP5PF) or (ATP5MG and NSF and ATP5PD and ATP5PB and ATP5MF and ATP5MC3 and ATP5PF and ATP5ME) or (ATP5MG and NSF and ATP5PD and ATP5MF and ATP5PF and ATP5MC3 and ATP5ME and ATP5PB) or (ATP5MG and NSF and ATP5MC1 and ATP5PF and ATP5MF and ATP5PD and ATP5ME and ATP5PB) or (ATP5MC2 and NSF and ATP5PB and ATP5PD and ATP5ME and ATP5MG and ATP5MF and ATP5PF) or (ATP5MG and ATP5MC2 and NSF and ATP5PD and ATP5MF and ATP5PB and ATP5PF and ATP5ME) or (NSF and ATP5PB and ATP5PD and ATP5ME and ATP5MG and ATP5MC2 and ATP5MF and ATP5PF) or (NSF and ATP5PB and ATP5PD and ATP5ME and ATP5MC3 and ATP5MG and ATP5PF and ATP5MF) or (ATP5MG and NSF and ATP5PD and ATP5MF and ATP5PF and ATP5MC1 and ATP5ME and ATP5PB) or (ATP5MG and NSF and ATP5PD and ATP5MF and ATP5PF and ATP5ME and ATP5MC3 and ATP5PB) or (ATP5MG and NSF and ATP5PD and ATP5MF and ATP5MC2 and ATP5PB and ATP5PF and ATP5ME) or (NSF and ATP5PB and ATP5PD and ATP5ME and ATP5MC3 and ATP5MG and ATP5MF and ATP5PF) or (ATP5MG and NSF and ATP5PD and ATP5PB and ATP5PF and ATP5MF and ATP5ME and ATP5MC3) or (ATP5MG and NSF and ATP5MC1 and ATP5PD and ATP5MF and ATP5PB and ATP5PF and ATP5ME) or (ATP5MG and NSF and ATP5PD and ATP5MF and ATP5PF and ATP5ME and ATP5MC3 and ATP5PB) or (ATP5MG and NSF and ATP5PD and ATP5MF and ATP5PB and ATP5MC2 and ATP5PF and ATP5ME) or (NSF and ATP5PD and ATP5MC1 and ATP5ME and ATP5PB and ATP5MG and ATP5MF and ATP5PF) or (ATP5MG and ATP5MC2 and NSF and ATP5PD and ATP5PB and ATP5MF and ATP5PF and ATP5ME) or (ATP5MC3 and NSF and ATP5PB and ATP5PD and ATP5PF and ATP5ME and ATP5MG and ATP5MF) or (NSF and ATP5MF and ATP5PB and ATP5PD and ATP5ME and ATP5MC3 and ATP5MG and ATP5PF) or (NSF and ATP5PD and ATP5MC1 and ATP5ME and ATP5PB and ATP5MG and ATP5MF and ATP5PF) or (NSF and ATP5MF and ATP5PB and ATP5PD and ATP5MC1 and ATP5ME and ATP5MG and ATP5PF) or (ATP5MG and NSF and ATP5MC1 and ATP5PD and ATP5MF and ATP5PB and ATP5PF and ATP5ME) or (ATP5MG and NSF and ATP5MC1 and ATP5PD and ATP5PB and ATP5PF and ATP5MF and ATP5ME) or (ATP5MC3 and NSF and ATP5MF and ATP5PF and ATP5PB and ATP5PD and ATP5ME and ATP5MG) or (ATP5MG and NSF and ATP5PD and ATP5MF and ATP5PF and ATP5ME and ATP5MC3 and ATP5PB) or (ATP5MG and NSF and ATP5MC1 and ATP5PD and ATP5PB and ATP5MF and ATP5PF and ATP5ME) or (ATP5MG and NSF and ATP5PD and ATP5PB and ATP5MF and ATP5PF and ATP5MC1 and ATP5ME) or (ATP5MC3 and ATP5MG and NSF and ATP5PD and ATP5MF and ATP5PB and ATP5PF and ATP5ME) or (ATP5MG and NSF and ATP5PD and ATP5PB and ATP5MF and ATP5PF and ATP5ME and ATP5MC3) or (NSF and ATP5PB and ATP5PF and ATP5PD and ATP5ME and ATP5MG and ATP5MC2 and ATP5MF) or (ATP5MC3 and NSF and ATP5PB and ATP5PD and ATP5PF and ATP5ME and ATP5MG and ATP5MF) or (ATP5MC2 and NSF and ATP5MF and ATP5PF and ATP5PB and ATP5PD and ATP5ME and ATP5MG) or (ATP5MG and ATP5MC2 and NSF and ATP5PD and ATP5PF and ATP5MF and ATP5ME and ATP5PB) or (NSF and ATP5MF and ATP5PB and ATP5PD and ATP5ME and ATP5MC3 and ATP5MG and ATP5PF) or (ATP5MG and NSF and ATP5PD and ATP5PB and ATP5MF and ATP5PF and ATP5MC1 and ATP5ME) or (ATP5MC2 and NSF and ATP5PB and ATP5PD and ATP5ME and ATP5MG and ATP5PF and ATP5MF) or (ATP5MG and NSF and ATP5PD and ATP5MF and ATP5PB and ATP5PF and ATP5MC1 and ATP5ME) or (ATP5MG and NSF and ATP5MC1 and ATP5PD and ATP5MF and ATP5PB and ATP5PF and ATP5ME) or (ATP5MG and NSF and ATP5PD and ATP5MF and ATP5MC2 and ATP5PF and ATP5ME and ATP5PB) or (ATP5MC3 and NSF and ATP5PB and ATP5PD and ATP5ME and ATP5MG and ATP5PF and ATP5MF) or (ATP5MG and NSF and ATP5PD and ATP5MF and ATP5MC2 and ATP5PF and ATP5ME and ATP5PB) or (NSF and ATP5PB and ATP5PD and ATP5MC1 and ATP5ME and ATP5MG and ATP5MF and ATP5PF) or (ATP5MG and NSF and ATP5PD and ATP5MF and ATP5PB and ATP5PF and ATP5ME and ATP5MC3) or (ATP5MG and NSF and ATP5PD and ATP5MF and ATP5MC2 and ATP5PB and ATP5PF and ATP5ME) or (NSF and ATP5PD and ATP5PF and ATP5ME and ATP5PB and ATP5MG and ATP5MC2 and ATP5MF) or (ATP5MG and ATP5MC2 and NSF and ATP5PD and ATP5PB and ATP5PF and ATP5MF and ATP5ME) or (ATP5MG and NSF and ATP5PD and ATP5PB and ATP5PF and ATP5MF and ATP5ME and ATP5MC3) or (ATP5MG and NSF and ATP5PD and ATP5MF and ATP5MC3 and ATP5PF and ATP5ME and ATP5PB) or (ATP5MG and ATP5MC2 and NSF and ATP5PD and ATP5PF and ATP5PB and ATP5MF and ATP5ME) or (NSF and ATP5PB and ATP5PD and ATP5ME and ATP5MG and ATP5PF and ATP5MC3 and ATP5MF) or (ATP5MG and NSF and ATP5PD and ATP5PF and ATP5MF and ATP5PB and ATP5ME and ATP5MC3) or (NSF and ATP5PD and ATP5ME and ATP5PB and ATP5MG and ATP5MC3 and ATP5MF and ATP5PF) or (NSF and ATP5PD and ATP5MC1 and ATP5ME and ATP5PB and ATP5MG and ATP5PF and ATP5MF) or (ATP5MG and NSF and ATP5PD and ATP5PB and ATP5PF and ATP5MF and ATP5ME and ATP5MC3) or (ATP5MG and NSF and ATP5PD and ATP5PB and ATP5MC2 and ATP5PF and ATP5MF and ATP5ME) or (ATP5MC3 and NSF and ATP5PD and ATP5ME and ATP5PB and ATP5MG and ATP5MF and ATP5PF) or (ATP5MG and NSF and ATP5MC1 and ATP5PB and ATP5PD and ATP5PF and ATP5MF and ATP5ME) or (ATP5MC2 and NSF and ATP5PF and ATP5PB and ATP5PD and ATP5ME and ATP5MG and ATP5MF) or (ATP5MG and NSF and ATP5PD and ATP5PF and ATP5MF and ATP5MC3 and ATP5ME and ATP5PB) or (NSF and ATP5PB and ATP5PD and ATP5MC1 and ATP5ME and ATP5MG and ATP5PF and ATP5MF) or (ATP5MC3 and NSF and ATP5MF and ATP5PB and ATP5PF and ATP5PD and ATP5ME and ATP5MG) or (ATP5MG and NSF and ATP5PD and ATP5PB and ATP5PF and ATP5MF and ATP5MC3 and ATP5ME) or (ATP5MG and NSF and ATP5MC1 and ATP5PD and ATP5MF and ATP5PF and ATP5ME and ATP5PB) or (NSF and ATP5MF and ATP5PB and ATP5PD and ATP5ME and ATP5MG and ATP5MC2 and ATP5PF) or (ATP5MG and NSF and ATP5PD and ATP5PB and ATP5MF and ATP5MC2 and ATP5PF and ATP5ME) or (ATP5MG and NSF and ATP5PD and ATP5MF and ATP5PB and ATP5PF and ATP5MC1 and ATP5ME) or (ATP5MG and ATP5MC2 and NSF and ATP5PD and ATP5MF and ATP5PF and ATP5ME and ATP5PB) or (ATP5MG and NSF and ATP5MC1 and ATP5MF and ATP5PD and ATP5PF and ATP5ME and ATP5PB) or (NSF and ATP5PF and ATP5PD and ATP5ME and ATP5PB and ATP5MG and ATP5MC2 and ATP5MF)or (ATP5MG and NSF and ATP5PD and ATP5MF and ATP5MC2 and ATP5PB and ATP5PF and ATP5ME) or (ATP5MC3 and ATP5MG and NSF and ATP5PD and ATP5PB and ATP5PF and ATP5MF and ATP5ME) or (ATP5MG and NSF and ATP5MC1 and ATP5PB and ATP5PF and ATP5PD and ATP5MF and ATP5ME) or (ATP5MG and NSF and ATP5PD and ATP5MF and ATP5MC1 and ATP5PF and ATP5ME and ATP5PB) or (ATP5MC3 and ATP5MG and NSF and ATP5PD and ATP5MF and ATP5PF and ATP5ME and ATP5PB) or (NSF and ATP5PB and ATP5PD and ATP5ME and ATP5MG and ATP5MC2 and ATP5MF and ATP5PF) or (ATP5MC3 and ATP5MG and NSF and ATP5PD and ATP5PF and ATP5MF and ATP5ME and ATP5PB) or (ATP5MG and NSF and ATP5PD and ATP5MF and ATP5MC3 and ATP5PF and ATP5ME and ATP5PB) or (ATP5MG and NSF and ATP5PD and ATP5PB and ATP5MF and ATP5MC3 and ATP5PF and ATP5ME) or (ATP5MG and NSF and ATP5PD and ATP5PF and ATP5MF and ATP5ME and ATP5MC3 and ATP5PB) or (ATP5MG and NSF and ATP5PD and ATP5MF and ATP5PB and ATP5PF and ATP5ME and ATP5MC3) or (NSF and ATP5PB and ATP5PD and ATP5ME and ATP5MG and ATP5MF and ATP5PF and ATP5MC3) or (NSF and ATP5MF and ATP5PB and ATP5PD and ATP5PF and ATP5ME and ATP5MG and ATP5MC2) or (ATP5MG and NSF and ATP5MC1 and ATP5PD and ATP5MF and ATP5PF and ATP5ME and ATP5PB) or (NSF and ATP5PB and ATP5PD and ATP5PF and ATP5MC1 and ATP5ME and ATP5MG and ATP5MF) or (ATP5MG and NSF and ATP5MC1 and ATP5PD and ATP5PB and ATP5MF and ATP5PF and ATP5ME) or (ATP5MG and NSF and ATP5PD and ATP5MF and ATP5PF and ATP5MC2 and ATP5ME and ATP5PB) or (ATP5MG and NSF and ATP5MC1 and ATP5PD and ATP5PB and ATP5MF and ATP5PF and ATP5ME) or (NSF and ATP5PB and ATP5PD and ATP5PF and ATP5ME and ATP5MC3 and ATP5MG and ATP5MF) or (NSF and ATP5PD and ATP5ME and ATP5MC3 and ATP5PB and ATP5MG and ATP5MF and ATP5PF) or (ATP5MG and NSF and ATP5MC1 and ATP5PD and ATP5MF and ATP5PF and ATP5ME and ATP5PB) or (NSF and ATP5PB and ATP5PF and ATP5PD and ATP5ME and ATP5MG and ATP5MF and ATP5MC3) or (ATP5MG and NSF and ATP5PD and ATP5MC2 and ATP5PB and ATP5MF and ATP5PF and ATP5ME) or (NSF and ATP5PD and ATP5ME and ATP5MC3 and ATP5PB and ATP5MG and ATP5PF and ATP5MF) or (ATP5MG and NSF and ATP5PD and ATP5MF and ATP5PB and ATP5MC3 and ATP5PF and ATP5ME) or (ATP5MC3 and ATP5MG and NSF and ATP5PD and ATP5MF and ATP5PB and ATP5PF and ATP5ME) or (ATP5MG and NSF and ATP5PD and ATP5PB and ATP5MF and ATP5MC3 and ATP5PF and ATP5ME) or (ATP5MC2 and NSF and ATP5MF and ATP5PD and ATP5PF and ATP5ME and ATP5PB and ATP5MG) or (ATP5MG and NSF and ATP5PD and ATP5MF and ATP5PB and ATP5MC3 and ATP5PF and ATP5ME) or (NSF and ATP5PB and ATP5PD and ATP5ME and ATP5MC3 and ATP5MG and ATP5MF and ATP5PF) or (ATP5MC3 and ATP5MG and NSF and ATP5PD and ATP5MF and ATP5PB and ATP5PF and ATP5ME) or (ATP5MG and NSF and ATP5PD and ATP5MF and ATP5PF and ATP5MC1 and ATP5ME and ATP5PB) or (ATP5MG and NSF and ATP5PD and ATP5MF and ATP5PB and ATP5PF and ATP5MC1 and ATP5ME)or (NSF and ATP5PB and ATP5PD and ATP5MC1 and ATP5ME and ATP5MG and ATP5PF and ATP5MF) or (ATP5MG and NSF and ATP5PD and ATP5MF and ATP5PB and ATP5PF and ATP5MC1 and ATP5ME) or (ATP5MG and ATP5MC2 and NSF and ATP5PD and ATP5MF and ATP5PF and ATP5ME and ATP5PB) or (ATP5MG and NSF and ATP5PD and ATP5MF and ATP5MC3 and ATP5PF and ATP5ME and ATP5PB) or (ATP5MG and NSF and ATP5PD and ATP5MF and ATP5PB and ATP5MC2 and ATP5PF and ATP5ME) or (ATP5MG and NSF and ATP5PD and ATP5MF and ATP5MC2 and ATP5PF and ATP5ME and ATP5PB) or (ATP5MG and NSF and ATP5PD and ATP5PB and ATP5PF and ATP5MF and ATP5MC3 and ATP5ME) or (ATP5MG and ATP5MC2 and NSF and ATP5PD and ATP5PB and ATP5PF and ATP5MF and ATP5ME) or (ATP5MC3 and ATP5MG and NSF and ATP5PD and ATP5MF and ATP5PB and ATP5PF and ATP5ME) or (ATP5MC3 and NSF and ATP5PF and ATP5PB and ATP5PD and ATP5ME and ATP5MG and ATP5MF) or (NSF and ATP5PD and ATP5ME and ATP5MC3 and ATP5PB and ATP5MG and ATP5MF and ATP5PF) or (ATP5MC2 and NSF and ATP5PB and ATP5PF and ATP5PD and ATP5ME and ATP5MG and ATP5MF)or (ATP5MG and NSF and ATP5MC1 and ATP5MF and ATP5PD and ATP5PF and ATP5ME and ATP5PB) or (ATP5MC3 and NSF and ATP5MF and ATP5PB and ATP5PD and ATP5ME and ATP5MG and ATP5PF) or (NSF and ATP5MF and ATP5PB and ATP5PD and ATP5ME and ATP5MG and ATP5MC2 and ATP5PF) or (ATP5MG and NSF and ATP5MC1 and ATP5MF and ATP5PB and ATP5PD and ATP5PF and ATP5ME) or (ATP5MG and NSF and ATP5MC1 and ATP5MF and ATP5PB and ATP5PD and ATP5PF and ATP5ME) or (ATP5MG and NSF and ATP5MC1 and ATP5PD and ATP5MF and ATP5PB and ATP5PF and ATP5ME) or (ATP5MC3 and NSF and ATP5MF and ATP5PD and ATP5ME and ATP5PB and ATP5MG and ATP5PF) or (ATP5MC2 and NSF and ATP5PB and ATP5PF and ATP5PD and ATP5ME and ATP5MG and ATP5MF) or (ATP5MC3 and NSF and ATP5PB and ATP5PD and ATP5ME and ATP5MG and ATP5MF and ATP5PF) or (NSF and ATP5PD and ATP5MC1 and ATP5ME and ATP5PB and ATP5MG and ATP5MF and ATP5PF) or (ATP5MG and NSF and ATP5MC1 and ATP5PB and ATP5PD and ATP5MF and ATP5PF and ATP5ME) or (NSF and ATP5PB and ATP5PD and ATP5ME and ATP5MG and ATP5MC2 and ATP5PF and ATP5MF) or (NSF and ATP5PD and ATP5ME and ATP5MC3 and ATP5PB and ATP5MG and ATP5PF and ATP5MF) or (ATP5MC2 and NSF and ATP5PB and ATP5PD and ATP5ME and ATP5MG and ATP5MF and ATP5PF) or (NSF and ATP5MF and ATP5PF and ATP5PB and ATP5PD and ATP5ME and ATP5MG and ATP5MC2) or (NSF and ATP5PB and ATP5PD and ATP5MC1 and ATP5ME and ATP5MG and ATP5MF and ATP5PF) or (NSF and ATP5PB and ATP5PD and ATP5ME and ATP5MG and ATP5MF and ATP5PF and ATP5MC3) or (NSF and ATP5PF and ATP5PD and ATP5MC1 and ATP5ME and ATP5PB and ATP5MG and ATP5MF) or (ATP5MG and NSF and ATP5MC1 and ATP5PD and ATP5PF and ATP5MF and ATP5ME and ATP5PB) or (ATP5MG and NSF and ATP5PD and ATP5MF and ATP5PB and ATP5MC3 and ATP5PF and ATP5ME) or (ATP5MG and NSF and ATP5MC1 and ATP5PD and ATP5PF and ATP5PB and ATP5MF and ATP5ME) or (ATP5MG and NSF and ATP5PD and ATP5MF and ATP5PB and ATP5MC2 and ATP5PF and ATP5ME) or (ATP5MC2 and NSF and ATP5PB and ATP5PD and ATP5PF and ATP5ME and ATP5MG and ATP5MF) or (ATP5MG and NSF and ATP5MC1 and ATP5MF and ATP5PD and ATP5PF and ATP5ME and ATP5PB) or (ATP5MC3 and ATP5MG and NSF and ATP5PD and ATP5PB and ATP5PF and ATP5MF and ATP5ME) or (ATP5MG and NSF and ATP5PD and ATP5PB and ATP5PF and ATP5MF and ATP5MC1 and ATP5ME) or (ATP5MC3 and ATP5MG and NSF and ATP5PD and ATP5PB and ATP5MF and ATP5PF and ATP5ME) or (ATP5MC2 and NSF and ATP5PD and ATP5ME and ATP5PB and ATP5MG and ATP5MF and ATP5PF) or (ATP5MG and NSF and ATP5PD and ATP5PF and ATP5MF and ATP5MC1 and ATP5ME and ATP5PB) or (NSF and ATP5PD and ATP5ME and ATP5PB and ATP5MG and ATP5MF and ATP5PF and ATP5MC3) or (ATP5MG and NSF and ATP5PD and ATP5MF and ATP5PF and ATP5ME and ATP5MC3 and ATP5PB) or (ATP5MG and ATP5MC2 and NSF and ATP5PD and ATP5MF and ATP5PB and ATP5PF and ATP5ME) or (ATP5MC3 and ATP5MG and NSF and ATP5PD and ATP5MF and ATP5PF and ATP5ME and ATP5PB) or (NSF and ATP5PB and ATP5PD and ATP5PF and ATP5MC1 and ATP5ME and ATP5MG and ATP5MF) or (ATP5MG and NSF and ATP5PD and ATP5PB and ATP5MF and ATP5PF and ATP5MC3 and ATP5ME) or (ATP5MG and NSF and ATP5MC1 and ATP5PD and ATP5PB and ATP5MF and ATP5PF and ATP5ME) or (ATP5MG and ATP5MC2 and NSF and ATP5PD and ATP5MF and ATP5PB and ATP5PF and ATP5ME) or (ATP5MG and NSF and ATP5PD and ATP5MF and ATP5PB and ATP5MC2 and ATP5PF and ATP5ME) or (NSF and ATP5MF and ATP5PB and ATP5PF and ATP5PD and ATP5MC1 and ATP5ME and ATP5MG) or (ATP5MG and NSF and ATP5MC1 and ATP5PB and ATP5PD and ATP5PF and ATP5MF and ATP5ME) or (ATP5MG and NSF and ATP5PD and ATP5PB and ATP5MF and ATP5PF and ATP5ME and ATP5MC3) or (ATP5MC3 and ATP5MG and NSF and ATP5PD and ATP5PB and ATP5MF and ATP5PF and ATP5ME) or (ATP5MG and NSF and ATP5PD and ATP5MC2 and ATP5PF and ATP5MF and ATP5ME and ATP5PB) or (ATP5MG and NSF and ATP5MC1 and ATP5MF and ATP5PB and ATP5PD and ATP5PF and ATP5ME) or (ATP5MG and NSF and ATP5MC1 and ATP5MF and ATP5PB and ATP5PD and ATP5PF and ATP5ME) or (ATP5MG and NSF and ATP5PD and ATP5MF and ATP5MC2 and ATP5PF and ATP5ME and ATP5PB) or (ATP5MG and NSF and ATP5PD and ATP5MF and ATP5PB and ATP5PF and ATP5ME and ATP5MC3) or (ATP5MC3 and ATP5MG and NSF and ATP5PD and ATP5MF and ATP5PF and ATP5ME and ATP5PB) or (ATP5MC2 and NSF and ATP5PB and ATP5PD and ATP5ME and ATP5MG and ATP5PF and ATP5MF) or (NSF and ATP5MF and ATP5PB and ATP5PD and ATP5PF and ATP5MC1 and ATP5ME and ATP5MG) or (NSF and ATP5MF and ATP5PD and ATP5PF and ATP5ME and ATP5PB and ATP5MG and ATP5MC3) or (ATP5MG and NSF and ATP5PD and ATP5MF and ATP5PB and ATP5PF and ATP5ME and ATP5MC3) or (ATP5MG and NSF and ATP5PD and ATP5PB and ATP5MF and ATP5MC2 and ATP5PF and ATP5ME) or (ATP5MG and NSF and ATP5PD and ATP5MF and ATP5PF and ATP5MC1 and ATP5ME and ATP5PB) or (ATP5MG and NSF and ATP5PD and ATP5MF and ATP5PB and ATP5MC3 and ATP5PF and ATP5ME) or (ATP5MC3 and ATP5MG and NSF and ATP5PD and ATP5PF and ATP5MF and ATP5ME and ATP5PB) or (ATP5MC3 and ATP5MG and NSF and ATP5PD and ATP5MF and ATP5PB and ATP5PF and ATP5ME) or (ATP5MG and ATP5MC2 and NSF and ATP5PD and ATP5MF and ATP5PF and ATP5ME and ATP5PB) or (ATP5MC3 and NSF and ATP5PB and ATP5PD and ATP5PF and ATP5ME and ATP5MG and ATP5MF) or (ATP5MC3 and NSF and ATP5PB and ATP5PD and ATP5ME and ATP5MG and ATP5MF and ATP5PF) or (NSF and ATP5MF and ATP5PB and ATP5PD and ATP5ME and ATP5MG and ATP5MC2 and ATP5PF) or (NSF and ATP5PB and ATP5PD and ATP5PF and ATP5ME and ATP5MC3 and ATP5MG and ATP5MF) or (ATP5MG and NSF and ATP5PD and ATP5MF and ATP5PB and ATP5PF and ATP5ME and ATP5MC3) or (ATP5MG and ATP5MC2 and NSF and ATP5PD and ATP5MF and ATP5PF and ATP5ME and ATP5PB) or (ATP5MG and NSF and ATP5PD and ATP5PB and ATP5MF and ATP5PF and ATP5ME and ATP5MC3) or (NSF and ATP5MF and ATP5PB and ATP5PD and ATP5PF and ATP5MC1 and ATP5ME and ATP5MG) or (ATP5MC2 and NSF and ATP5PB and ATP5PD and ATP5PF and ATP5ME and ATP5MG and ATP5MF) or (ATP5MG and NSF and ATP5PD and ATP5MC2 and ATP5PF and ATP5MF and ATP5ME and ATP5PB) or (ATP5MG and NSF and ATP5MC1 and ATP5PD and ATP5PB and ATP5MF and ATP5PF and ATP5ME) or (ATP5MG and ATP5MC2 and NSF and ATP5PD and ATP5PB and ATP5MF and ATP5PF and ATP5ME) or (NSF and ATP5MF and ATP5PB and ATP5PD and ATP5ME and ATP5MG and ATP5MC2 and ATP5PF) or (ATP5MC3 and NSF and ATP5PF and ATP5PD and ATP5ME and ATP5PB and ATP5MG and ATP5MF) or (ATP5MG and NSF and ATP5MC1 and ATP5PB and ATP5PD and ATP5PF and ATP5MF and ATP5ME) or (ATP5MG and NSF and ATP5MC1 and ATP5PD and ATP5MF and ATP5PB and ATP5PF and ATP5ME) or (ATP5MG and NSF and ATP5MC1 and ATP5PB and ATP5MF and ATP5PD and ATP5PF and ATP5ME) or (ATP5MG and NSF and ATP5PD and ATP5PB and ATP5PF and ATP5MF and ATP5MC1 and ATP5ME) or (ATP5MG and NSF and ATP5PD and ATP5MF and ATP5PB and ATP5PF and ATP5ME and ATP5MC3) or (ATP5MC2 and NSF and ATP5MF and ATP5PB and ATP5PD and ATP5PF and ATP5ME and ATP5MG) or (NSF and ATP5PF and ATP5PD and ATP5ME and ATP5PB and ATP5MG and ATP5MC2 and ATP5MF) or (ATP5MG and NSF and ATP5MC1 and ATP5MF and ATP5PD and ATP5PF and ATP5ME and ATP5PB) or (ATP5MG and NSF and ATP5PD and ATP5PB and ATP5MC2 and ATP5MF and ATP5PF and ATP5ME) or (ATP5MC3 and ATP5MG and NSF and ATP5PD and ATP5MF and ATP5PB and ATP5PF and ATP5ME) or (NSF and ATP5PD and ATP5ME and ATP5PB and ATP5MG and ATP5MF and ATP5MC3 and ATP5PF) or (ATP5MG and ATP5MC2 and NSF and ATP5PD and ATP5MF and ATP5PF and ATP5ME and ATP5PB) or (ATP5MC2 and NSF and ATP5PB and ATP5PD and ATP5ME and ATP5MG and ATP5MF and ATP5PF) or (NSF and ATP5MF and ATP5PB and ATP5PD and ATP5PF and ATP5ME and ATP5MG and ATP5MC3) or (ATP5MG and NSF and ATP5PD and ATP5PB and ATP5MF and ATP5MC3 and ATP5PF and ATP5ME) or (ATP5MC2 and NSF and ATP5PB and ATP5PD and ATP5ME and ATP5MG and ATP5MF and ATP5PF) or (NSF and ATP5PF and ATP5PD and ATP5ME and ATP5MC3 and ATP5PB and ATP5MG and ATP5MF) or (ATP5MC2 and NSF and ATP5MF and ATP5PF and ATP5PD and ATP5ME and ATP5PB and ATP5MG) or (NSF and ATP5PB and ATP5PD and ATP5ME and ATP5MG and ATP5MC2 and ATP5PF and ATP5MF) or (ATP5MG and NSF and ATP5MC1 and ATP5PD and ATP5PF and ATP5MF and ATP5ME and ATP5PB) or (ATP5MC2 and NSF and ATP5PD and ATP5ME and ATP5PB and ATP5MG and ATP5MF and ATP5PF) or (NSF and ATP5PB and ATP5PD and ATP5PF and ATP5ME and ATP5MG and ATP5MC3 and ATP5MF) or (NSF and ATP5MF and ATP5PB and ATP5PF and ATP5PD and ATP5ME and ATP5MG and ATP5MC2) or (NSF and ATP5MF and ATP5PD and ATP5PF and ATP5ME and ATP5PB and ATP5MG and ATP5MC2) or (NSF and ATP5PD and ATP5PF and ATP5MC1 and ATP5ME and ATP5PB and ATP5MG and ATP5MF) or (ATP5MC3 and ATP5MG and NSF and ATP5PD and ATP5MF and ATP5PB and ATP5PF and ATP5ME) or (ATP5MG

Subsystem: Transport